230658.4 (emmamglass/ProbioticsAndWomensHealth): Pantothenate and CoA biosynthesis
Organism: Paraeggerthella hongkongensis
12 reactions and 12 genes.
The model file names no subsystems; reactions are grouped by the subsystem or pathway that their identifiers have in BiGG, VMH, KEGG or MetaCyc, so a group may be only a fragment of its pathway.
Identifiers like bpus:UP12_02040 are KEGG genes, often of other species, which seem to stand in for this genome's matching genes.

1. CoA:apo-[acyl-carrier-protein] pantetheinephosphotransferase, EC 2.7.8.-, 2.7.8.7
   apo-ACP + CoA <-> Adenosine 3-5-bisphosphate + ACP  (cytosol)
   Genes: bpus:UP12_02040 or eyy:EGYY_21810

2. Acetolactate Synthase, EC 2.2.1.6
   2 Pyruvate + H+ -> CO2 + ALCTT  (cytosol)
   Genes: ele:Elen_1877 or ele:Elen_1876

3. 2,3-Dihydroxy-3-Methylbutanoate:Nadp+ Oxidoreductase (Isomerizing), EC 1.1.1.86
   ALCTT + NADPH + H+ <-> 2,3-Dihydroxy-isovalerate + NADP  (cytosol)
   Genes: ele:Elen_1875

4. 2,3-Dihydroxy-3-methylbutanoate hydro-lyase, EC 4.2.1.9
   2,3-Dihydroxy-isovalerate -> H2O + 3-Methyl-2-oxobutanoate  (cytosol)
   Genes: ele:Elen_1878

5. ATP:pantothenate 4'-phosphotransferase, EC 2.7.1.33, 2.7.1.34
   Pantetheine + ATP <-> Phosphopantetheine + ADP + H+  (cytosol)
   Genes: ele:Elen_1724 or ele:Elen_2865

6. Pantetheine-Phosphate Adenylyltransferase, EC 2.7.7.3
   Phosphopantetheine + ATP -> PPi + Dephospho-CoA  (cytosol)
   Genes: ele:Elen_1356

7. Dephospho-Coa Kinase, EC 2.7.1.24
   Dephospho-CoA + ATP -> ADP + CoA + H+  (cytosol)
   Genes: ele:Elen_2519

8. Dephospho-CoA nucleotidohydrolase, EC 3.6.1.9
   H2O + Dephospho-CoA <-> AMP + 2 H+ + Phosphopantetheine  (cytosol)
   Genes: roo:G5S37_30000

9. ATP:pantothenate 4'-phosphotransferase, EC 2.7.1.33
   PAN + ATP <-> 4-phosphopantothenate + ADP + H+  (cytosol)
   Genes: ele:Elen_1724 or ele:Elen_2865

10. (R)-4'-Phosphopantothenate:L-Cysteine Ligase, EC 6.3.2.5
   4-phosphopantothenate + CTP + L-Cysteine -> PPi + CMP + 2 H+ + (R)-4'-Phosphopantothenoyl-L-cysteine  (cytosol)
   Genes: ele:Elen_1562

11. ATP:pantothenate 4'-phosphotransferase, EC 2.7.1.33
   N-Pantothenoylcysteine + ATP <-> (R)-4'-Phosphopantothenoyl-L-cysteine + ADP + H+  (cytosol)
   Genes: ele:Elen_1724 or ele:Elen_2865

12. N-[(R)-4'-Phosphopantothenoyl]-L-cysteine carboxy-lyase, EC 4.1.1.36
   (R)-4'-Phosphopantothenoyl-L-cysteine + H+ -> CO2 + Phosphopantetheine  (cytosol)
   Genes: ele:Elen_1562

Genes: ele:Elen_2519, bpus:UP12_02040, eyy:EGYY_21810, ele:Elen_1356, ele:Elen_1875, ele:Elen_1878, ele:Elen_1877, ele:Elen_1876, roo:G5S37_30000, ele:Elen_1724, ele:Elen_2865, ele:Elen_1562